Transport, Outer Membrane Porin in Escherichia coli str. K-12 substr. MG1655 (part 2 of 2)
Subsystem of model_red (coltonlloyd/OptAux), a genome-scale metabolic model of Escherichia coli str. K-12 substr. MG1655. It holds 254 reactions and 7 genes.

- Glycerol 2-phosphate [extracellular space] ⇌ Glycerol 2-phosphate [periplasm]. Glycerol-2-phosphate transport via diffusion (extracellular to periplasm), encoded by ompC [b2215] or phoE [b0241] or ompF [b0929] or ompN [b1377].
- Glycerol 3-phosphate [extracellular space] ⇌ Glycerol 3-phosphate [periplasm]. Glycerol-3-phosphate transport via diffusion (extracellular to periplasm), encoded by phoE [b0241] or ompF [b0929] or ompN [b1377] or ompC [b2215].
- (R)-Glycerate [extracellular space] ⇌ (R)-Glycerate [periplasm]. D-glycerate transport via diffusion (extracellular to periplasm), encoded by phoE [b0241] or ompF [b0929] or ompN [b1377] or ompC [b2215].
- Glycolate [extracellular space] ⇌ Glycolate [periplasm]. Glycolate transport via diffusion (extracellular to periplasm), encoded by phoE [b0241] or ompF [b0929] or ompN [b1377] or ompC [b2215].
- Glycerol [extracellular space] ⇌ Glycerol [periplasm]. Glycerol transport via diffusion (extracellular to periplasm), encoded by phoE [b0241] or ompF [b0929] or ompN [b1377] or ompC [b2215].
- Glycine [extracellular space] ⇌ Glycine [periplasm]. Glycine transport via diffusion (extracellular to periplasm), encoded by phoE [b0241] or ompF [b0929] or ompN [b1377] or ompC [b2215].
- GMP [extracellular space] ⇌ GMP [periplasm]. GMP transport via diffusion (extracellular to periplasm), encoded by ompN [b1377] or ompC [b2215] or phoE [b0241] or ompF [b0929].
- Guanosine [extracellular space] ⇌ Guanosine [periplasm]. Guanosine transport via diffusion (extracellular to periplasm), encoded by phoE [b0241] or ompF [b0929] or ompN [b1377] or ompC [b2215].
- Reduced glutathione [extracellular space] ⇌ Reduced glutathione [periplasm]. Glutathione transport via diffusion (extracellular to periplasm), encoded by phoE [b0241] or ompF [b0929] or ompN [b1377] or ompC [b2215].
- GTP [extracellular space] ⇌ GTP [periplasm]. GTP transport via diffusion (extracellular to periplasm), encoded by phoE [b0241] or ompF [b0929] or ompN [b1377] or ompC [b2215].
- Hydrogen peroxide [extracellular space] ⇌ Hydrogen peroxide [periplasm]. Hydrogen peroxide transport via diffusion (external), encoded by phoE [b0241] or ompF [b0929] or ompN [b1377] or ompC [b2215].
- H2O [extracellular space] ⇌ H2O [periplasm]. H2O transport via diffusion (extracellular to periplasm), encoded by ompA [b0957] or ompL [b3875] or ompC [b2215] or phoE [b0241] or ompG [b1319] or ompN [b1377] or ompF [b0929] (can also be spontaneous).
- Hydrogen sulfide [extracellular space] ⇌ Hydrogen sulfide [periplasm]. H2s transport via diffusion (extracellular to periplasm), encoded by phoE [b0241] or ompF [b0929] or ompN [b1377] or ompC [b2215].
- H2 [extracellular space] ⇌ H2 [periplasm]. Hydrogen transport via diffusion (extracellular to periplasm), encoded by phoE [b0241] or ompF [b0929] or ompN [b1377] or ompC [b2215].
- 3-hydroxycinnamic acid [extracellular space] ⇌ 3-hydroxycinnamic acid [periplasm]. 3-hydroxycinnamic acid transport via diffusion (extracellular to periplasm), encoded by phoE [b0241] or ompF [b0929] or ompN [b1377] or ompC [b2215].
- L-Histidine [extracellular space] ⇌ L-Histidine [periplasm]. L-histidine transport via diffusion (extracellular to periplasm), encoded by phoE [b0241] or ompF [b0929] or ompN [b1377] or ompC [b2215].
- L-Homoserine [extracellular space] ⇌ L-Homoserine [periplasm]. L-homoserine transport via diffusion (extracellular to periplasm), encoded by phoE [b0241] or ompF [b0929] or ompN [b1377] or ompC [b2215].
- 3-(3-hydroxy-phenyl)propionate [extracellular space] ⇌ 3-(3-hydroxy-phenyl)propionate [periplasm]. 3-(3-hydroxyphenyl)propionate transport via diffusion (extracellular to periplasm), encoded by ompF [b0929] or ompN [b1377] or ompC [b2215] or phoE [b0241].
- Hexanoate (n-C6:0) [extracellular space] ⇌ Hexanoate (n-C6:0) [periplasm]. Hexanoate transport via diffusion (extracellular to periplasm), encoded by ompC [b2215] or phoE [b0241] or ompF [b0929] or ompN [b1377].
- Hypoxanthine [extracellular space] ⇌ Hypoxanthine [periplasm]. Hypoxanthine transport via diffusion (extracellular to periplasm), encoded by phoE [b0241] or ompF [b0929] or ompN [b1377] or ompC [b2215].
- H+ [extracellular space] ⇌ H+ [periplasm]. Proton transport via diffusion (extracellular to periplasm), encoded by ompF [b0929] or ompN [b1377] or ompC [b2215] or phoE [b0241].
- L-Idonate [extracellular space] ⇌ L-Idonate [periplasm]. L-idonate transport via diffusion (extracellular to periplasm), encoded by phoE [b0241] or ompF [b0929] or ompN [b1377] or ompC [b2215].
- L-Isoleucine [extracellular space] ⇌ L-Isoleucine [periplasm]. L-isoleucine transport via diffusion (extracellular to periplasm), encoded by phoE [b0241] or ompF [b0929] or ompN [b1377] or ompC [b2215].
- IMP [extracellular space] ⇌ IMP [periplasm]. IMP transport via diffusion (extracellular to periplasm), encoded by phoE [b0241] or ompF [b0929] or ompN [b1377] or ompC [b2215].
- Indole [extracellular space] ⇌ Indole [periplasm]. Indole transport via diffusion (extracellular to periplasm), encoded by phoE [b0241] or ompF [b0929] or ompN [b1377] or ompC [b2215].
- Myo-Inositol [extracellular space] ⇌ Myo-Inositol [periplasm]. Inositol transport via diffusion (extracellular to periplasm), encoded by phoE [b0241] or ompF [b0929] or ompN [b1377] or ompC [b2215].
- Isethionic acid [extracellular space] ⇌ Isethionic acid [periplasm]. Isethionate transport via diffusion (extracellular to periplasm), encoded by phoE [b0241] or ompF [b0929] or ompN [b1377] or ompC [b2215].
- Potassium [extracellular space] ⇌ Potassium [periplasm]. Potassium transport via diffusion (extracellular to periplasm), encoded by phoE [b0241] or ompF [b0929] or ompN [b1377] or ompC [b2215].
- L-Lactate [extracellular space] ⇌ L-Lactate [periplasm]. L-lactate transport via diffusion (extracellular to periplasm), encoded by ompF [b0929] or ompN [b1377] or ompC [b2215] or phoE [b0241].
- L-alanine-D-glutamate [extracellular space] ⇌ L-alanine-D-glutamate [periplasm]. L-alanyl-D-glutamate transport via diffusion (extracellular to periplasm), encoded by ompC [b2215] or ompN [b1377] or phoE [b0241] or ompF [b0929].
- L-alanine-L-glutamate [extracellular space] ⇌ L-alanine-L-glutamate [periplasm]. L-alanyl-L-glutamate transport via diffusion (extracellular to periplasm), encoded by ompC [b2215] or ompN [b1377] or phoE [b0241] or ompF [b0929].
- Lactose [extracellular space] ⇌ Lactose [periplasm]. Lactose transport via diffusion (extracellular to periplasm), encoded by phoE [b0241] or ompF [b0929] or ompN [b1377] or ompC [b2215].
- L-Leucine [extracellular space] ⇌ L-Leucine [periplasm]. L-leucine transport via diffusion (extracellular to periplasm), encoded by phoE [b0241] or ompF [b0929] or ompN [b1377] or ompC [b2215].
- Lipoate [extracellular space] ⇌ Lipoate [periplasm]. Lipoate transport via diffusion (extracellular to periplasm), encoded by ompN [b1377] or ompC [b2215] or ompF [b0929] or phoE [b0241].
- L-Lysine [extracellular space] ⇌ L-Lysine [periplasm]. L-lysine transport via diffusion (extracellular to periplasm), encoded by phoE [b0241] or ompF [b0929] or ompN [b1377] or ompC [b2215].
- L-Lyxose [extracellular space] ⇌ L-Lyxose [periplasm]. L-Lyxose transport via diffusion (extracellular to periplasm), encoded by phoE [b0241] or ompF [b0929] or ompN [b1377] or ompC [b2215].
- D-Malate [extracellular space] ⇌ D-Malate [periplasm]. D-Malate transport via diffusion (extracellular to periplasm), encoded by ompC [b2215] or ompN [b1377] or phoE [b0241] or ompF [b0929].
- L-Malate [extracellular space] ⇌ L-Malate [periplasm]. Malate transport via diffusion (extracellular to periplasm), encoded by phoE [b0241] or ompF [b0929] or ompN [b1377] or ompC [b2215].
- D-Mannose 6-phosphate [extracellular space] ⇌ D-Mannose 6-phosphate [periplasm]. Mannose 6-phosphate transport via diffusion (extracellular to periplasm), encoded by phoE [b0241] or ompF [b0929] or ompN [b1377] or ompC [b2215].
- 2(alpha-D-Mannosyl)-D-glycerate [extracellular space] ⇌ 2(alpha-D-Mannosyl)-D-glycerate [periplasm]. 2-O-alpha-mannosyl-D-glycerate transport via diffusion (extracellular to periplasm), encoded by phoE [b0241] or ompF [b0929] or ompN [b1377] or ompC [b2215].
- D-Mannose [extracellular space] ⇌ D-Mannose [periplasm]. D-mannose transport via diffusion (extracellular to periplasm), encoded by phoE [b0241] or ompF [b0929] or ompN [b1377] or ompC [b2215].
- Melibiose [extracellular space] ⇌ Melibiose [periplasm]. Melibiose transport via diffusion (extracellular to periplasm), encoded by phoE [b0241] or ompF [b0929] or ompN [b1377] or ompC [b2215].
- Methanol [extracellular space] ⇌ Methanol [periplasm]. Methanol transport via diffusion (extracellular to periplasm), encoded by ompN [b1377] or ompF [b0929] or ompC [b2215] or phoE [b0241].
- L-Methionine Sulfoxide [extracellular space] ⇌ L-Methionine Sulfoxide [periplasm]. L-methionine S-oxide diffusion (extracellular), encoded by phoE [b0241] or ompF [b0929] or ompN [b1377] or ompC [b2215].
- L-methionine-R-sulfoxide [extracellular space] ⇌ L-methionine-R-sulfoxide [periplasm]. L-methionine R-oxide diffusion (extracellular), encoded by phoE [b0241] or ompF [b0929] or ompN [b1377] or ompC [b2215].
- L-Methionine [extracellular space] ⇌ L-Methionine [periplasm]. L-methionine transport via diffusion (extracellular to periplasm), encoded by phoE [b0241] or ompF [b0929] or ompN [b1377] or ompC [b2215].
- Magnesium [extracellular space] ⇌ Magnesium [periplasm]. Magnesium (Mg+2) transport via diffusion (extracellular to periplasm), encoded by phoE [b0241] or ompF [b0929] or ompN [b1377] or ompC [b2215].
- Minocycline [extracellular space] ⇌ Minocycline [periplasm]. Minocycline transport via diffusion (extracellular to periplasm), encoded by ompN [b1377] or ompC [b2215] or ompF [b0929] or phoE [b0241].
- S-Methyl-L-methionine [extracellular space] ⇌ S-Methyl-L-methionine [periplasm]. S-methyl-L-methionine transport via diffusion (extracellular to periplasm), encoded by phoE [b0241] or ompF [b0929] or ompN [b1377] or ompC [b2215].
- D-Mannitol [extracellular space] ⇌ D-Mannitol [periplasm]. Mannitol transport via diffusion (extracellular to periplasm), encoded by phoE [b0241] or ompF [b0929] or ompN [b1377] or ompC [b2215].
- Mn2+ [extracellular space] ⇌ Mn2+ [periplasm]. Manganese (Mn+2) transport via diffusion (extracellular to periplasm), encoded by phoE [b0241] or ompF [b0929] or ompN [b1377] or ompC [b2215].
- Molybdate [extracellular space] ⇌ Molybdate [periplasm]. Molybdate transport via diffusion (extracellular to periplasm), encoded by phoE [b0241] or ompF [b0929] or ompN [b1377] or ompC [b2215].
- Methanesulfonate [extracellular space] ⇌ Methanesulfonate [periplasm]. Methanesulfonate transport via diffusion (extracellular to periplasm), encoded by phoE [b0241] or ompF [b0929] or ompN [b1377] or ompC [b2215].
- Nitrous oxide [extracellular space] ⇌ Nitrous oxide [periplasm]. Nitrious oxide transport via diffusion (extracellular to periplasm), encoded by phoE [b0241] or ompF [b0929] or ompN [b1377] or ompC [b2215].
- Nicotinate [extracellular space] ⇌ Nicotinate [periplasm]. Nicotinic acid transport via diffusion (extracellular to periplasm), encoded by phoE [b0241] or ompF [b0929] or ompN [b1377] or ompC [b2215].
- Ammonium [extracellular space] ⇌ Ammonium [periplasm]. Ammonia transport via diffusion (extracellular to periplasm), encoded by phoE [b0241] or ompF [b0929] or ompN [b1377] or ompC [b2215].
- Nickel [extracellular space] ⇌ Nickel [periplasm]. Nickel transport via diffusion (extracellular to periplasm), encoded by phoE [b0241] or ompF [b0929] or ompN [b1377] or ompC [b2215].
- NMN [extracellular space] ⇌ NMN [periplasm]. NMN transport via diffusion (extracellular to periplasm), encoded by phoE [b0241] or ompF [b0929] or ompN [b1377] or ompC [b2215].
- Nitrite [extracellular space] ⇌ Nitrite [periplasm]. Nitrite transport via diffusion (extracellular to periplasm), encoded by phoE [b0241] or ompF [b0929] or ompN [b1377] or ompC [b2215].
- Nitrate [extracellular space] ⇌ Nitrate [periplasm]. Nitrate transport via diffusion (extracellular to periplasm), encoded by ompN [b1377] or phoE [b0241] or ompF [b0929] or ompC [b2215].
- Nitric oxide [extracellular space] ⇌ Nitric oxide [periplasm]. Nitric oxide transport via diffusion (extracellular to periplasm), encoded by phoE [b0241] or ompF [b0929] or ompN [b1377] or ompC [b2215].
- O2 [extracellular space] ⇌ O2 [periplasm]. Oxygen transport via diffusion (extracellular to periplasm), encoded by phoE [b0241] or ompF [b0929] or ompN [b1377] or ompC [b2215].
- Octanoate (n-C8:0) [extracellular space] ⇌ Octanoate (n-C8:0) [periplasm]. Octanoate transport via diffusion (extracellular to periplasm), encoded by phoE [b0241] or ompF [b0929] or ompN [b1377] or ompC [b2215].
- Ornithine [extracellular space] ⇌ Ornithine [periplasm]. Ornithine transport via diffusion (extracellular to periplasm), encoded by phoE [b0241] or ompF [b0929] or ompN [b1377] or ompC [b2215].
- Orotate [extracellular space] ⇌ Orotate [periplasm]. Orotate transport via diffusion (extracellular to periplasm), encoded by ompC [b2215] or ompN [b1377] or ompF [b0929] or phoE [b0241].
- Phenylacetaldehyde [extracellular space] ⇌ Phenylacetaldehyde [periplasm]. Phenethylacetaldehyde transport via diffusion (extracellular to periplasm), encoded by phoE [b0241] or ompF [b0929] or ompN [b1377] or ompC [b2215].
- Phenethylamine [extracellular space] ⇌ Phenethylamine [periplasm]. Phenethylamine transport via diffusion (extracellular to periplasm), encoded by phoE [b0241] or ompF [b0929] or ompN [b1377] or ompC [b2215].
- L-Phenylalanine [extracellular space] ⇌ L-Phenylalanine [periplasm]. L-phenylalanine transport via diffusion (extracellular to periplasm), encoded by phoE [b0241] or ompF [b0929] or ompN [b1377] or ompC [b2215].
- Phosphate [extracellular space] ⇌ Phosphate [periplasm]. Phosphate transport via diffusion (extracellular to periplasm), encoded by phoE [b0241] or ompF [b0929] or ompN [b1377] or ompC [b2215].
- (R)-Pantothenate [extracellular space] ⇌ (R)-Pantothenate [periplasm]. Pantothenate transport via diffusion (extracellular to periplasm), encoded by phoE [b0241] or ompF [b0929] or ompN [b1377] or ompC [b2215].
- Propanal [extracellular space] ⇌ Propanal [periplasm]. Propanal transport via diffusion (extracellular to periplasm), encoded by phoE [b0241] or ompF [b0929] or ompN [b1377] or ompC [b2215].
- Propionate (n-C3:0) [extracellular space] ⇌ Propionate (n-C3:0) [periplasm]. Propionate transport via diffusion, encoded by ompN [b1377] or ompF [b0929] or ompC [b2215] or phoE [b0241].
- Phenylpropanoate [extracellular space] ⇌ Phenylpropanoate [periplasm]. 3-phenylpropionate transport via diffusion (extracellular to periplasm), encoded by phoE [b0241] or ompF [b0929] or ompN [b1377] or ompC [b2215].
- Phosphonate [extracellular space] ⇌ Phosphonate [periplasm]. Phosphonate transport via diffusion (extracellular to periplasm), encoded by phoE [b0241] or ompF [b0929] or ompN [b1377] or ompC [b2215].
- L-Prolinylglycine [extracellular space] ⇌ L-Prolinylglycine [periplasm]. L-Prolinylglycine transport via diffusion (extracellular to periplasm), encoded by phoE [b0241] or ompF [b0929] or ompN [b1377] or ompC [b2215].
- L-Proline [extracellular space] ⇌ L-Proline [periplasm]. L-proline transport via diffusion (extracellular to periplasm), encoded by ompN [b1377] or ompC [b2215] or phoE [b0241] or ompF [b0929].
- Psicoselysine [extracellular space] ⇌ Psicoselysine [periplasm]. Psicoselysine transporter via diffusion (extracellular), encoded by ompC [b2215] or ompN [b1377] or phoE [b0241] or ompF [b0929].
- O-Phospho-L-serine [extracellular space] ⇌ O-Phospho-L-serine [periplasm]. Phospho-L-serine transport via diffusion (extracellular to periplasm), encoded by phoE [b0241] or ompF [b0929] or ompN [b1377] or ompC [b2215].
- Putrescine [extracellular space] ⇌ Putrescine [periplasm]. Putrescine transport via diffusion (extracellular to periplasm), encoded by phoE [b0241] or ompF [b0929] or ompN [b1377] or ompC [b2215].
- Pyridoxamine [extracellular space] ⇌ Pyridoxamine [periplasm]. Pyridoxamine transport via diffusion (extracellular), encoded by ompC [b2215] or ompF [b0929] or ompN [b1377] or phoE [b0241].
- Pyridoxine [extracellular space] ⇌ Pyridoxine [periplasm]. Pyridoxine transport via diffusion (extracellular), encoded by ompC [b2215] or ompF [b0929] or ompN [b1377] or phoE [b0241].
- Pyridoxal [extracellular space] ⇌ Pyridoxal [periplasm]. Pyridoxal transport via diffusion (extracellular), encoded by ompC [b2215] or ompF [b0929] or ompN [b1377] or phoE [b0241].
- Pyruvate [extracellular space] ⇌ Pyruvate [periplasm]. Pyruvate transport via diffusion (extracellular to periplasm), encoded by phoE [b0241] or ompF [b0929] or ompN [b1377] or ompC [b2215].
- Quinate [extracellular space] ⇌ Quinate [periplasm]. Quinate transport via diffusion (extracellular to periplasm), encoded by ompC [b2215] or ompN [b1377] or phoE [b0241] or ompF [b0929].
- Alpha-D-Ribose 5-phosphate [extracellular space] ⇌ Alpha-D-Ribose 5-phosphate [periplasm]. Ribose 5-phosphate transport via diffusion (extracellular to periplasm), encoded by phoE [b0241] or ompF [b0929] or ompN [b1377] or ompC [b2215].
- D-Ribose [extracellular space] ⇌ D-Ribose [periplasm]. Ribose transport via diffusion (extracellular to periplasm), encoded by phoE [b0241] or ompF [b0929] or ompN [b1377] or ompC [b2215].
- L-Rhamnose [extracellular space] ⇌ L-Rhamnose [periplasm]. L-rhamnose transport via diffusion (extracellular to periplasm), encoded by ompC [b2215] or phoE [b0241] or ompF [b0929] or ompN [b1377].
- D-Sorbitol [extracellular space] ⇌ D-Sorbitol [periplasm]. D-sorbitol transport via diffusion (extracellular to periplasm), encoded by phoE [b0241] or ompF [b0929] or ompN [b1377] or ompC [b2215].
- L-Serine [extracellular space] ⇌ L-Serine [periplasm]. L-serine transport via diffusion (extracellular to periplasm), encoded by phoE [b0241] or ompF [b0929] or ompN [b1377] or ompC [b2215].
- Shikimate [extracellular space] ⇌ Shikimate [periplasm]. Shikimate transport via diffusion (extracellular to periplasm), encoded by phoE [b0241] or ompF [b0929] or ompN [b1377] or ompC [b2215].
- Sulfite [extracellular space] ⇌ Sulfite [periplasm]. Sulfite transport via diffusion (extracellular to periplasm), encoded by phoE [b0241] or ompF [b0929] or ompN [b1377] or ompC [b2215].
- Sulfate [extracellular space] ⇌ Sulfate [periplasm]. Sulfate transport via diffusion (extracellular to periplasm), encoded by phoE [b0241] or ompF [b0929] or ompN [b1377] or ompC [b2215].
- Spermidine [extracellular space] ⇌ Spermidine [periplasm]. Spermidine transport via diffusion (extracellular to periplasm), encoded by phoE [b0241] or ompF [b0929] or ompN [b1377] or ompC [b2215].
- Succinate [extracellular space] ⇌ Succinate [periplasm]. Succinate transport via diffusion (extracellular to periplasm), encoded by phoE [b0241] or ompF [b0929] or ompN [b1377] or ompC [b2215].
- Sucrose [extracellular space] ⇌ Sucrose [periplasm]. Sucrose transport transport via diffusion (extracellular to periplasm), encoded by phoE [b0241] or ompF [b0929] or ompN [b1377] or ompC [b2215].
- Sulfoacetate [extracellular space] ⇌ Sulfoacetate [periplasm]. Sulfoaceate transport via diffusion (extracellular to periplasm), encoded by ompN [b1377] or ompC [b2215] or phoE [b0241] or ompF [b0929].
- D-tartrate [extracellular space] ⇌ D-tartrate [periplasm]. D-tartrate transport via diffusion (extracellular to periplasm), encoded by ompN [b1377] or ompC [b2215] or phoE [b0241] or ompF [b0929].
- L-tartrate [extracellular space] ⇌ L-tartrate [periplasm]. Tartrate transport via diffusion (extracellular to periplasm), encoded by phoE [b0241] or ompF [b0929] or ompN [b1377] or ompC [b2215].
- Taurine [extracellular space] ⇌ Taurine [periplasm]. Taurine transport via diffusion (extracellular to periplasm), encoded by phoE [b0241] or ompF [b0929] or ompN [b1377] or ompC [b2215].
- Thiocyanate [extracellular space] ⇌ Thiocyanate [periplasm]. Thiocyanate transport via diffusion (extracellular to periplasm), encoded by phoE [b0241] or ompF [b0929] or ompN [b1377] or ompC [b2215].
- Thymidine [extracellular space] ⇌ Thymidine [periplasm]. Thymidine transport via diffusion (extracellular to periplasm), encoded by phoE [b0241] or ompF [b0929] or ompN [b1377] or ompC [b2215].
- Thiamin [extracellular space] ⇌ Thiamin [periplasm]. Thiamine transport via diffusion (extracellular to periplasm), encoded by phoE [b0241] or ompF [b0929] or ompN [b1377] or ompC [b2215].
- L-Threonine O-3-phosphate [extracellular space] ⇌ L-Threonine O-3-phosphate [periplasm]. Phospho-L-threonine transport via diffusion (extracellular to periplasm), encoded by phoE [b0241] or ompF [b0929] or ompN [b1377] or ompC [b2215].
- L-Threonine [extracellular space] ⇌ L-Threonine [periplasm]. L-threonine transport via diffusion (extracellular to periplasm), encoded by phoE [b0241] or ompF [b0929] or ompN [b1377] or ompC [b2215].
- Thymine [extracellular space] ⇌ Thymine [periplasm]. Thymine transport via diffusion (extracellular to periplasm), encoded by ompF [b0929] or ompN [b1377] or ompC [b2215] or phoE [b0241].
- Trimethylamine N-oxide [extracellular space] ⇌ Trimethylamine N-oxide [periplasm]. Trimethylamine N-oxide transport via diffusion (extracellular to periplasm), encoded by phoE [b0241] or ompF [b0929] or ompN [b1377] or ompC [b2215].
- Trimethylamine [extracellular space] ⇌ Trimethylamine [periplasm]. Trimethylamine transport via diffusion (extracellular to periplasm), encoded by phoE [b0241] or ompF [b0929] or ompN [b1377] or ompC [b2215].
- Trehalose [extracellular space] ⇌ Trehalose [periplasm]. Trehalose transport via diffusion (extracellular to periplasm), encoded by phoE [b0241] or ompF [b0929] or ompN [b1377] or ompC [b2215].
- L-Tryptophan [extracellular space] ⇌ L-Tryptophan [periplasm]. L-tryptophan transport via diffusion (extracellular to periplasm), encoded by phoE [b0241] or ompF [b0929] or ompN [b1377] or ompC [b2215].
- Thiosulfate [extracellular space] ⇌ Thiosulfate [periplasm]. Thiosulfate transport via diffusion (extracellular to periplasm), encoded by phoE [b0241] or ompF [b0929] or ompN [b1377] or ompC [b2215].
- Tetracycline [extracellular space] ⇌ Tetracycline [periplasm]. Tetracycline transport via diffusion (extracellular to periplasm), encoded by ompN [b1377] or ompC [b2215] or ompF [b0929] or phoE [b0241].
- Tyramine [extracellular space] ⇌ Tyramine [periplasm]. Tyramine transport via diffusion (extracellular to periplasm), encoded by phoE [b0241] or ompF [b0929] or ompN [b1377] or ompC [b2215].
- Phosphotyrosine [extracellular space] ⇌ Phosphotyrosine [periplasm]. Phopho-L-tyrosine transport via diffusion (extracellular to periplasm), encoded by ompC [b2215] or phoE [b0241] or ompF [b0929] or ompN [b1377].
- L-Tyrosine [extracellular space] ⇌ L-Tyrosine [periplasm]. L-tyrosine transport via diffusion (extracellular to periplasm), encoded by phoE [b0241] or ompF [b0929] or ompN [b1377] or ompC [b2215].
- UDP-N-acetyl-D-glucosamine [extracellular space] ⇌ UDP-N-acetyl-D-glucosamine [periplasm]. UDP-N-acetyl-D-glucosamine transport via diffusion (extracellular to periplasm), encoded by phoE [b0241] or ompF [b0929] or ompN [b1377] or ompC [b2215].
- UDP-N-acetyl-D-galactosamine [extracellular space] ⇌ UDP-N-acetyl-D-galactosamine [periplasm]. UDP-N-acetyl-D-galactosamine transport via diffusion (extracellular to periplasm), encoded by phoE [b0241] or ompF [b0929] or ompN [b1377] or ompC [b2215].
- UDPgalactose [extracellular space] ⇌ UDPgalactose [periplasm]. UDPgalactose transport via diffusion (extracellular to periplasm), encoded by phoE [b0241] or ompF [b0929] or ompN [b1377] or ompC [b2215].
- UDP-D-glucuronate [extracellular space] ⇌ UDP-D-glucuronate [periplasm]. UDP-D-glucuronate transport via diffusion (extracellular to periplasm), encoded by phoE [b0241] or ompF [b0929] or ompN [b1377] or ompC [b2215].
- UDPglucose [extracellular space] ⇌ UDPglucose [periplasm]. UDPglucose transport via diffusion (extracellular to periplasm), encoded by phoE [b0241] or ompF [b0929] or ompN [b1377] or ompC [b2215].
- UMP [extracellular space] ⇌ UMP [periplasm]. UMP transport via diffusion (extracellular to periplasm), encoded by ompF [b0929] or ompN [b1377] or ompC [b2215] or phoE [b0241].
- Uracil [extracellular space] ⇌ Uracil [periplasm]. Uracil transport via diffusion (extracellular to periplasm), encoded by phoE [b0241] or ompF [b0929] or ompN [b1377] or ompC [b2215].
- Urea [extracellular space] ⇌ Urea [periplasm]. Urea transport via diffusion (extracellular to periplasm), encoded by phoE [b0241] or ompF [b0929] or ompN [b1377] or ompC [b2215].
- L-Valine [extracellular space] ⇌ L-Valine [periplasm]. L-valine transport via diffusion (extracellular to periplasm), encoded by phoE [b0241] or ompF [b0929] or ompN [b1377] or ompC [b2215].
- Xanthine [extracellular space] ⇌ Xanthine [periplasm]. Xanthine transport via diffusion (extracellular to periplasm), encoded by phoE [b0241] or ompF [b0929] or ompN [b1377] or ompC [b2215].
- Xanthosine 5'-phosphate [extracellular space] ⇌ Xanthosine 5'-phosphate [periplasm]. XMP transport via diffusion (extracellular to periplasm), encoded by phoE [b0241] or ompF [b0929] or ompN [b1377] or ompC [b2215].
- Xanthosine [extracellular space] ⇌ Xanthosine [periplasm]. Xanthosine transport via diffusion (extracellular to periplasm), encoded by phoE [b0241] or ompF [b0929] or ompN [b1377] or ompC [b2215].
- L-Xylulose [extracellular space] ⇌ L-Xylulose [periplasm]. L-xylulose transport via diffusion (extracellular to periplasm), encoded by phoE [b0241] or ompF [b0929] or ompN [b1377] or ompC [b2215].
- D-Xylose [extracellular space] ⇌ D-Xylose [periplasm]. D-xylose transport via diffusion (extracellular to periplasm), encoded by phoE [b0241] or ompF [b0929] or ompN [b1377] or ompC [b2215].
- Zinc [extracellular space] ⇌ Zinc [periplasm]. Zinc (Zn+2) transport via diffusion (extracellular to periplasm), encoded by phoE [b0241] or ompF [b0929] or ompN [b1377] or ompC [b2215].